# Metabolic pathways - Salimicrobium sp. PL1-032A (part 3 of 3)
KEGG pathway sapl01100
Organism: Salimicrobium sp. PL1-032A (Prokaryotes > Bacteria > Bacilli > Salimicrobium)
Derived from the reference map by orthology, which does not show that the pathway is active here.
Only part of this genome's gene assignments is listed here.

Further reactions
* 4,4'-Diaponeurosporenic acid <=> Glucosyl-4,4'-diaponeurosporenoate (R07655, EC 2.4.1.-). Catalysed by 4,4'-diaponeurosporenoate glycosyltransferase: U0355_09830.
* Malonyl-[acyl-carrier protein] + Hexadecanoyl-[acp] <=> 3-Oxostearoyl-[acp]. Hexadecanoyl-[acp] + Malonyl-[acyl-carrier protein] <=> 3-Oxostearoyl-[acp] + Acyl-carrier protein + CO2 (R07762, EC 2.3.1.179). Catalysed by 3-oxoacyl-[acyl-carrier-protein] synthase II: fabF.
* 3-Oxostearoyl-[acp] <=> (3R)-3-Hydroxyoctadecanoyl-[acyl-carrier protein]. 3-Oxostearoyl-[acp] + NADPH + H+ <=> (3R)-3-Hydroxyoctadecanoyl-[acyl-carrier protein] + NADP+ (R07763, EC 1.1.1.100). Catalysed by 3-oxoacyl-[acyl-carrier protein] reductase: fabG.
* (3R)-3-Hydroxyoctadecanoyl-[acyl-carrier protein] <=> (2E)-Octadecenoyl-[acp]. (3R)-3-Hydroxyoctadecanoyl-[acyl-carrier protein] <=> (2E)-Octadecenoyl-[acp] + H2O (R07764, EC 2.3.1.-, 4.2.1.-). Catalysed by 3-hydroxyacyl-[acyl-carrier-protein] dehydratase: fabZ.
* (2E)-Octadecenoyl-[acp] <=> Octadecanoyl-[acyl-carrier protein]. (2E)-Octadecenoyl-[acp] + NADH + H+ <=> Octadecanoyl-[acyl-carrier protein] + NAD+ (R07765, EC 1.3.1.9). Catalysed by enoyl-[acyl-carrier protein] reductase I: fabI.
* Retinol <=> Retinal. Retinol + NAD+ <=> Retinal + NADH + H+ (R02124, EC 1.1.1.1). Catalysed by alcohol dehydrogenase, propanol-preferring: adhP (U0355_01145).
* CoA <=> Acyl-carrier protein. CoA + Apo-[acyl-carrier protein] <=> Adenosine 3',5'-bisphosphate + Acyl-carrier protein (R01625, EC 2.7.8.7). Catalysed by holo-[acyl-carrier protein] synthase: acpS (U0355_13335).
* Propanoyl-CoA <=> Propanoyl phosphate. Propanoyl-CoA + Orthophosphate <=> Propanoyl phosphate + CoA (R00921, EC 2.3.1.8). Catalysed by phosphate acetyltransferase: pta.
* L-Glutamate <=> L-Glutamine. L-Glutamine + H2O <=> L-Glutamate + Ammonia (R00256, EC 3.5.1.2). Catalysed by glutaminase: glsA (U0355_13630); phosphoribosylformylglycinamidine synthase subunit PurQ / glutaminase: purQ.
* L-Glutamate <=> D-Glutamate (R00260, EC 5.1.1.3). Catalysed by glutamate racemase: racE (U0355_05690).
* L-Glutamate <=> (S)-1-Pyrroline-5-carboxylate. (S)-1-Pyrroline-5-carboxylate + NAD+ + 2 H2O <=> L-Glutamate + NADH + H+ (R00707, EC 1.2.1.88). Catalysed by 1-pyrroline-5-carboxylate dehydrogenase: pruA.
* L-erythro-4-Hydroxyglutamate <=> L-1-Pyrroline-3-hydroxy-5-carboxylate. L-1-Pyrroline-3-hydroxy-5-carboxylate + NAD+ + 2 H2O <=> L-erythro-4-Hydroxyglutamate + NADH + H+ (R04444, EC 1.2.1.88). Catalysed by 1-pyrroline-5-carboxylate dehydrogenase: pruA.
* L-erythro-4-Hydroxyglutamate <=> L-1-Pyrroline-3-hydroxy-5-carboxylate. L-1-Pyrroline-3-hydroxy-5-carboxylate + NADP+ + 2 H2O <=> L-erythro-4-Hydroxyglutamate + NADPH + H+ (R04445, EC 1.2.1.88). Catalysed by 1-pyrroline-5-carboxylate dehydrogenase: pruA.
* L-erythro-4-Hydroxyglutamate <=> L-4-Hydroxyglutamate semialdehyde. L-erythro-4-Hydroxyglutamate + NADH + H+ <=> L-4-Hydroxyglutamate semialdehyde + NAD+ + H2O (R05051, EC 1.2.1.88). Catalysed by 1-pyrroline-5-carboxylate dehydrogenase: pruA.
* Glycolaldehyde <=> Glycolate. Glycolaldehyde + NAD+ + H2O <=> Glycolate + NADH + H+ (R01333, EC 1.2.1.21). Catalysed by lactaldehyde dehydrogenase / glycolaldehyde dehydrogenase: aldA (U0355_12180).
* Pyridoxine <=> Pyridoxine phosphate. ATP + Pyridoxine <=> ADP + Pyridoxine phosphate (R01909, EC 2.7.1.35). Catalysed by pyridoxine kinase: thiD (U0355_02445).
* Acetaldehyde <=> Acetate. Acetaldehyde + NAD+ + H2O <=> Acetate + NADH + H+ (R00710, EC 1.2.1.3). Catalysed by aldehyde dehydrogenase (NAD+): U0355_06710.
* Methylglyoxal <=> Pyruvate. Methylglyoxal + NAD+ + H2O <=> Pyruvate + NADH + H+ (R00203, EC 1.2.1.22). Catalysed by lactaldehyde dehydrogenase / glycolaldehyde dehydrogenase: aldA.
* Pyruvate <=> (R)-Lactate. (R)-Lactate + 2 Ferricytochrome c <=> Pyruvate + 2 Ferrocytochrome c + 2 H+ (R00197, EC 1.1.2.4). Catalysed by D-lactate dehydrogenase (cytochrome): U0355_01945.
* Acetyl phosphate <=> Acetate. Acetyl phosphate + H2O <=> Acetate + Orthophosphate (R00317, EC 3.6.1.7). Catalysed by acylphosphatase: U0355_07250.
* Pyruvate <=> Acetyl-CoA. Pyruvate + CoA + NAD+ <=> Acetyl-CoA + CO2 + NADH + H+ (R00209, EC 1.2.1.104). Catalysed by pyruvate dehydrogenase E1 component subunit alpha: pdhA (U0355_08305); pyruvate dehydrogenase E1 component subunit beta: U0355_08300; dihydrolipoyl dehydrogenase: lpdA.
* Pyruvate <=> (S)-Lactate. (S)-Lactate + NAD+ <=> Pyruvate + NADH + H+ (R00703, EC 1.1.1.27). Catalysed by L-lactate dehydrogenase: U0355_12615.
* Pyruvate <=> L-Cysteine. L-Cysteine + H2O <=> Hydrogen sulfide + Pyruvate + Ammonia (R00782, EC 4.4.1.13). Catalysed by cysteine-S-conjugate beta-lyase: U0355_04905.
* L-Cystine <=> Thiocysteine. L-Cystine + H2O <=> Pyruvate + Ammonia + Thiocysteine (R02408, EC 4.4.1.13). Catalysed by cysteine-S-conjugate beta-lyase: U0355_04905.
* Phosphoenolpyruvate <=> Pyruvate. Nucleoside triphosphate + Pyruvate <=> NDP + Phosphoenolpyruvate (R02320, EC 2.7.1.40). Catalysed by pyruvate kinase: pyk.
* 2-Oxoglutarate <=> Succinyl-CoA. 2-Oxoglutarate + CoA + NAD+ <=> Succinyl-CoA + CO2 + NADH + H+ (R08549, EC 1.2.1.105). Catalysed by dihydrolipoyl dehydrogenase: lpdA; 2-oxoglutarate dehydrogenase E2 component (dihydrolipoamide succinyltransferase): odhB.
* D-Glutamate <=> D-Glutamine. D-Glutamine + H2O <=> D-Glutamate + Ammonia (R01579, EC 3.5.1.2). Catalysed by glutaminase: glsA; phosphoribosylformylglycinamidine synthase subunit PurQ / glutaminase: purQ.
* (S)-Methylmalonate semialdehyde <=> Methylmalonate. (S)-Methylmalonate semialdehyde + NAD+ + H2O <=> Methylmalonate + NADH + H+ (R03869, EC 1.2.1.3). Catalysed by aldehyde dehydrogenase (NAD+): U0355_06710.
* 2-Phenylacetamide <=> Phenylacetic acid. 2-Phenylacetamide + H2O <=> Phenylacetic acid + Ammonia (R02540, EC 3.5.1.4). Catalysed by amidase: U0355_03910.
* L-Phenylalanine <=> 2-Phenylacetamide. L-Phenylalanine + Oxygen <=> 2-Phenylacetamide + CO2 (R00698, EC 1.11.1.21). Catalysed by catalase-peroxidase: katG (U0355_12365).
* 4-Coumaryl alcohol <=> p-Hydroxyphenyl lignin (R04007, EC 1.11.1.21). Catalysed by catalase-peroxidase: katG.
* Coniferyl alcohol <=> Guaiacyl lignin (R02596, EC 1.11.1.21). Catalysed by catalase-peroxidase: katG.
* Sinapyl alcohol <=> Syringyl lignin (R03919, EC 1.11.1.21). Catalysed by catalase-peroxidase: katG.
* Itaconate <=> Itaconyl-CoA. ATP + Itaconate + CoA <=> ADP + Orthophosphate + Itaconyl-CoA (R02404, EC 6.2.1.5). Catalysed by succinyl-CoA synthetase alpha subunit: sucD; succinyl-CoA synthetase beta subunit: sucC.
* Glycerone phosphate <=> Methylglyoxal. Glycerone phosphate <=> Methylglyoxal + Orthophosphate (R01016, EC 4.2.3.3). Catalysed by methylglyoxal synthase: mgsA (U0355_07060).
* GTP <=> Guanosine 3'-diphosphate 5'-triphosphate. ATP + GTP <=> AMP + Guanosine 3'-diphosphate 5'-triphosphate (R00429, EC 2.7.6.5). Catalysed by GTP diphosphokinase / guanosine-3',5'-bis(diphosphate) 3'-diphosphatase: U0355_05980; GTP pyrophosphokinase: U0355_10815.
* Guanosine 3',5'-bis(diphosphate) <=> GDP. Guanosine 3',5'-bis(diphosphate) + H2O <=> GDP + Diphosphate (R00336, EC 3.1.7.2). Catalysed by GTP diphosphokinase / guanosine-3',5'-bis(diphosphate) 3'-diphosphatase: U0355_05980.
* GDP <=> GTP. GTP + Pyruvate <=> GDP + Phosphoenolpyruvate (R00430, EC 2.7.1.40). Catalysed by pyruvate kinase: pyk.
* Guanine <=> GMP. GMP + Diphosphate <=> Guanine + 5-Phospho-alpha-D-ribose 1-diphosphate (R01229, EC 2.4.2.8). Catalysed by hypoxanthine phosphoribosyltransferase: hpt (U0355_00545).
* Xanthine <=> Xanthosine 5'-phosphate. Xanthosine 5'-phosphate + Diphosphate <=> Xanthine + 5-Phospho-alpha-D-ribose 1-diphosphate (R02142, EC 2.4.2.8). Catalysed by hypoxanthine phosphoribosyltransferase: hpt.
* Xanthosine <=> Xanthine. Xanthosine + Orthophosphate <=> Xanthine + alpha-D-Ribose 1-phosphate (R02297, EC 2.4.2.1). Catalysed by purine-nucleoside phosphorylase: deoD.
* Deoxyguanosine <=> Guanine. Deoxyguanosine + Orthophosphate <=> Guanine + 2-Deoxy-D-ribose 1-phosphate (R01969, EC 2.4.2.1). Catalysed by purine-nucleoside phosphorylase: deoD.
* Tetrahydrofolate <=> 10-Formyltetrahydrofolate. L-Methionyl-tRNA + 10-Formyltetrahydrofolate <=> Tetrahydrofolate + N-Formylmethionyl-tRNA (R03940, EC 2.1.2.9). Catalysed by methionyl-tRNA formyltransferase: fmt (U0355_07905).
* Tetrahydrofolate <=> 5,10-Methenyltetrahydrofolate. 5'-Phosphoribosylglycinamide + 5,10-Methenyltetrahydrofolate + H2O <=> 5'-Phosphoribosyl-N-formylglycinamide + Tetrahydrofolate (R04326, EC 2.1.2.2). Catalysed by phosphoribosylglycinamide formyltransferase 1: purN.
* Adenosine <=> Adenine. Adenosine + Orthophosphate <=> Adenine + alpha-D-Ribose 1-phosphate (R01561, EC 2.4.2.1). Catalysed by purine-nucleoside phosphorylase: deoD; purine-nucleoside/S-methyl-5'-thioadenosine phosphorylase / adenosine deaminase: pgeF.
* dATP <=> dADP. dATP + Pyruvate <=> dADP + Phosphoenolpyruvate (R01138, EC 2.7.1.40). Catalysed by pyruvate kinase: pyk.
* Deoxyadenosine <=> Adenine. Deoxyadenosine + Orthophosphate <=> Adenine + 2-Deoxy-D-ribose 1-phosphate (R02557, EC 2.4.2.1). Catalysed by purine-nucleoside phosphorylase: deoD.
* Hypoxanthine <=> Deoxyinosine. Deoxyinosine + Orthophosphate <=> Hypoxanthine + 2-Deoxy-D-ribose 1-phosphate (R02748, EC 2.4.2.1). Catalysed by purine-nucleoside phosphorylase: deoD.
* IMP <=> Hypoxanthine. IMP + Diphosphate <=> Hypoxanthine + 5-Phospho-alpha-D-ribose 1-diphosphate (R01132, EC 2.4.2.8). Catalysed by hypoxanthine phosphoribosyltransferase: hpt.
* IMP <=> GMP. IMP + Ammonia + NADP+ <=> GMP + NADPH + H+ (R01134, EC 1.7.1.7). Catalysed by GMP reductase: guaC (U0355_03935).
* Dimethylallyl diphosphate <=> tRNA containing 6-isopentenyladenosine. Dimethylallyl diphosphate + tRNA adenine <=> Diphosphate + tRNA containing 6-isopentenyladenosine (R01122, EC 2.5.1.75). Catalysed by tRNA dimethylallyltransferase: miaA (U0355_07455).
* 3-Methyl-2-oxobutanoic acid <=> L-Valine. L-Valine + H2O + NAD+ <=> 3-Methyl-2-oxobutanoic acid + Ammonia + NADH + H+ (R01434, EC 1.4.1.9). Catalysed by leucine dehydrogenase: bcd (U0355_06645).
* (S)-3-Methyl-2-oxopentanoic acid <=> L-Isoleucine. L-Isoleucine + NAD+ + H2O <=> (S)-3-Methyl-2-oxopentanoic acid + Ammonia + NADH + H+ (R02196, EC 1.4.1.9). Catalysed by leucine dehydrogenase: bcd.
* beta-D-Glucose <=> beta-D-Glucose 6-phosphate. ATP + beta-D-Glucose <=> ADP + beta-D-Glucose 6-phosphate (R01600, EC 2.7.1.2). Catalysed by glucokinase: U0355_03670, U0355_06450.
* Cytidine <=> Uridine. Cytidine + H2O <=> Uridine + Ammonia (R01878, EC 3.5.4.5). Catalysed by cytidine deaminase: cdd (U0355_07135).
* CMP <=> Cytidine. ATP + Cytidine <=> ADP + CMP (R00513, EC 2.7.1.48). Catalysed by uridine kinase: udk (U0355_06070).
* CMP <=> Cytidine. UTP + Cytidine <=> UDP + CMP (R00516). Catalysed by uridine kinase: udk.
* CMP <=> Cytidine. GTP + Cytidine <=> GDP + CMP (R00517, EC 2.7.1.48). Catalysed by uridine kinase: udk.
* CMP <=> Cytidine. dATP + Cytidine <=> dADP + CMP (R01548). Catalysed by uridine kinase: udk.
* CMP <=> Cytidine. dGTP + Cytidine <=> dGDP + CMP (R02091). Catalysed by uridine kinase: udk.
* CMP <=> Cytidine. dCTP + Cytidine <=> dCDP + CMP (R02371). Catalysed by uridine kinase: udk.
* CMP <=> Cytidine. dUTP + Cytidine <=> dUDP + CMP (R02372). Catalysed by uridine kinase: udk.
* dUMP <=> dCMP. dCMP + H2O <=> dUMP + Ammonia (R01663, EC 3.5.4.12). Catalysed by dCMP deaminase: U0355_06170.
* L-Serine <=> Dehydroalanine. L-Serine <=> Dehydroalanine + H2O (R00590, EC 4.3.1.17). Catalysed by L-serine dehydratase: sdaAB.
* L-Serine <=> 5,10-Methylenetetrahydromethanopterin. L-Serine + 5,6,7,8-Tetrahydromethanopterin <=> 5,10-Methylenetetrahydromethanopterin + Glycine + H2O (R09099, EC 2.1.2.1). Catalysed by glycine hydroxymethyltransferase: glyA.
* Chitobiose <=> N-Acetyl-D-glucosamine. Chitobiose + H2O <=> 2 N-Acetyl-D-glucosamine (R00022, EC 3.2.1.52). Catalysed by beta-N-acetylhexosaminidase: nagZ (U0355_12840).
* Uroporphyrinogen I <=> Coproporphyrinogen I. Uroporphyrinogen I <=> Coproporphyrinogen I + 4 CO2 (R04972, EC 4.1.1.37). Catalysed by uroporphyrinogen decarboxylase: hemE.
* Heme <=> Heme O. Heme + H2O + trans,trans-Farnesyl diphosphate <=> Heme O + Diphosphate (R07411, EC 2.5.1.141). Catalysed by heme o synthase: cyoE (U0355_08195).
* Hydroxyproline <=> L-1-Pyrroline-3-hydroxy-5-carboxylate. Hydroxyproline + NAD+ <=> L-1-Pyrroline-3-hydroxy-5-carboxylate + NADH + H+ (R03291, EC 1.5.1.2). Catalysed by pyrroline-5-carboxylate reductase: proC.
* Hydroxyproline <=> L-1-Pyrroline-3-hydroxy-5-carboxylate. Hydroxyproline + NADP+ <=> L-1-Pyrroline-3-hydroxy-5-carboxylate + NADPH + H+ (R03293, EC 1.5.1.2). Catalysed by pyrroline-5-carboxylate reductase: proC.
* alpha-D-Ribose 1-phosphate <=> D-Ribose 5-phosphate (R01057, EC 5.4.2.7). Catalysed by phosphopentomutase: deoB (U0355_06770).
* UMP <=> Uracil. UMP + Diphosphate <=> Uracil + 5-Phospho-alpha-D-ribose 1-diphosphate (R00966, EC 2.4.2.9). Catalysed by uracil phosphoribosyltransferase: upp (U0355_03100); pyrimidine operon attenuation protein / uracil phosphoribosyltransferase: pyrR (U0355_07985).
* UMP <=> Uridine. UTP + Uridine <=> UDP + UMP (R00967). Catalysed by uridine kinase: udk.
* UMP <=> Uridine. GTP + Uridine <=> GDP + UMP (R00968, EC 2.7.1.48). Catalysed by uridine kinase: udk.
* UMP <=> Uridine. ITP + Uridine <=> IDP + UMP (R00970). Catalysed by uridine kinase: udk.
* UMP <=> Uridine. dGTP + Uridine <=> dGDP + UMP (R01880). Catalysed by uridine kinase: udk.
* UMP <=> Uridine. dTTP + Uridine <=> dTDP + UMP (R02097). Catalysed by uridine kinase: udk.
* UMP <=> Uridine. dCTP + Uridine <=> dCDP + UMP (R02327). Catalysed by uridine kinase: udk.
* UMP <=> Uridine. dUTP + Uridine <=> dUDP + UMP (R02332). Catalysed by uridine kinase: udk.
* Thiamin diphosphate <=> Thiamin monophosphate. Thiamin diphosphate + H2O <=> Thiamin monophosphate + Orthophosphate (R00615, EC 3.6.1.-). Catalysed by ribosome biogenesis GTPase / thiamine phosphate phosphatase: rsgA.
* Links Menaquinol and Menaquinone. 2 Menaquinol + Oxygen + n H+ <=> 2 Menaquinone + 2 H2O + n H+ (R09492, EC 7.1.1.5). Catalysed by cytochrome aa3-600 menaquinol oxidase subunit II: qoxA (U0355_10735); cytochrome aa3-600 menaquinol oxidase subunit III: qoxC (U0355_10745); cytochrome aa3-600 menaquinol oxidase subunit IV: qoxD (U0355_10750).
* meso-2,6-Diaminoheptanedioate <=> UDP-N-acetylmuramoyl-L-alanyl-gamma-D-glutamyl-meso-2,6-diaminopimelate. ATP + UDP-N-acetylmuramoyl-L-alanyl-D-glutamate + meso-2,6-Diaminoheptanedioate <=> ADP + Orthophosphate + UDP-N-acetylmuramoyl-L-alanyl-gamma-D-glutamyl-meso-2,6-diaminopimelate (R02788, EC 6.3.2.13). Catalysed by UDP-N-acetylmuramoyl-L-alanyl-D-glutamate--2,6-diaminopimelate ligase: U0355_08060.
* UDP-N-acetylmuramoyl-L-alanyl-gamma-D-glutamyl-meso-2,6-diaminopimelate <=> UDP-N-acetylmuramoyl-L-alanyl-D-glutamyl-6-carboxy-L-lysyl-D-alanyl-D-alanine. ATP + UDP-N-acetylmuramoyl-L-alanyl-gamma-D-glutamyl-meso-2,6-diaminopimelate + D-Alanyl-D-alanine <=> ADP + Orthophosphate + UDP-N-acetylmuramoyl-L-alanyl-D-glutamyl-6-carboxy-L-lysyl-D-alanyl-D-alanine (R04617, EC 6.3.2.10). Catalysed by UDP-N-acetylmuramoyl-tripeptide--D-alanyl-D-alanine ligase: murF (U0355_08055).
* UDP-N-acetylmuramoyl-L-alanyl-D-glutamyl-6-carboxy-L-lysyl-D-alanyl-D-alanine <=> Undecaprenyl-diphospho-N-acetylmuramoyl-L-alanyl-D-glutamyl-meso-2,6-diaminopimeloyl-D-alanyl-D-alanine. UDP-N-acetylmuramoyl-L-alanyl-D-glutamyl-6-carboxy-L-lysyl-D-alanyl-D-alanine + di-trans,poly-cis-Undecaprenyl phosphate <=> UMP + Undecaprenyl-diphospho-N-acetylmuramoyl-L-alanyl-D-glutamyl-meso-2,6-diaminopimeloyl-D-alanyl-D-alanine (R05630, EC 2.7.8.13). Catalysed by phospho-N-acetylmuramoyl-pentapeptide-transferase: mraY (U0355_08050).
* Undecaprenyl-diphospho-N-acetylmuramoyl-L-alanyl-D-glutamyl-meso-2,6-diaminopimeloyl-D-alanyl-D-alanine <=> Undecaprenyl-diphospho-N-acetylmuramoyl-(N-acetylglucosamine)-L-alanyl-D-glutamyl-meso-2,6-diaminopimeloyl-D-alanyl-D-alanine. Undecaprenyl-diphospho-N-acetylmuramoyl-L-alanyl-D-glutamyl-meso-2,6-diaminopimeloyl-D-alanyl-D-alanine + UDP-N-acetyl-alpha-D-glucosamine <=> Undecaprenyl-diphospho-N-acetylmuramoyl-(N-acetylglucosamine)-L-alanyl-D-glutamyl-meso-2,6-diaminopimeloyl-D-alanyl-D-alanine + UDP (R05032, EC 2.4.1.227). Catalysed by UDP-N-acetylglucosamine--N-acetylmuramyl-(pentapeptide) pyrophosphoryl-undecaprenol N-acetylglucosamine transferase: U0355_11465.
* D-Glucuronolactone <=> D-Glucarate. D-Glucuronolactone + NAD+ + 2 H2O <=> D-Glucarate + NADH + H+ (R02957, EC 1.2.1.3). Catalysed by aldehyde dehydrogenase (NAD+): U0355_06710.
* Indole-3-acetaldehyde <=> Indole-3-acetate. Indole-3-acetaldehyde + NAD+ + H2O <=> Indole-3-acetate + NADH + H+ (R02678, EC 1.2.1.3). Catalysed by aldehyde dehydrogenase (NAD+): U0355_06710.
* (Indol-3-yl)acetamide <=> Indole-3-acetate. (Indol-3-yl)acetamide + H2O <=> Indole-3-acetate + Ammonia (R03096, EC 3.5.1.4). Catalysed by amidase: U0355_03910.
* 3-Hydroxyanthranilate <=> Cinnavalininate. 2 3-Hydroxyanthranilate + 4 Oxygen <=> Cinnavalininate + 2 Superoxide + 2 Hydrogen peroxide + 2 H+ (R02670, EC 1.11.1.21). Catalysed by catalase-peroxidase: katG.
* Nicotinate D-ribonucleoside <=> Nicotinate. Nicotinate D-ribonucleoside + Orthophosphate <=> Nicotinate + alpha-D-Ribose 1-phosphate + H+ (R02295, EC 2.4.2.1). Catalysed by purine-nucleoside phosphorylase: deoD.
* dGDP <=> dGTP. dGTP + Pyruvate <=> dGDP + Phosphoenolpyruvate (R01858, EC 2.7.1.40). Catalysed by pyruvate kinase: pyk.
* dGDP <=> dGMP. ATP + dGMP <=> ADP + dGDP (R02090, EC 2.7.4.8). Catalysed by guanylate kinase: gmk.
* 4-Methyl-2-oxopentanoate <=> L-Leucine. L-Leucine + H2O + NAD+ <=> 4-Methyl-2-oxopentanoate + Ammonia + NADH + H+ (R01088, EC 1.4.1.9). Catalysed by leucine dehydrogenase: bcd.
* L-Alanine <=> Pyruvate. L-Alanine + NAD+ + H2O <=> Pyruvate + Ammonia + NADH + H+ (R00396, EC 1.4.1.1). Catalysed by alanine dehydrogenase: ald (U0355_01950).
* 4-Guanidinobutanamide <=> 4-Guanidinobutanoate. 4-Guanidinobutanamide + H2O <=> 4-Guanidinobutanoate + Ammonia (R03180, EC 3.5.1.4). Catalysed by amidase: U0355_03910.
* Indole <=> L-Tryptophan. L-Serine + Indole <=> L-Tryptophan + H2O (R00674, EC 4.2.1.20). Catalysed by tryptophan synthase alpha chain: trpA.
* Pyridoxamine phosphate <=> Pyridoxamine. ATP + Pyridoxamine <=> ADP + Pyridoxamine phosphate (R02493, EC 2.7.1.35). Catalysed by pyridoxine kinase: thiD.
* O-Phospho-L-serine <=> L-Cysteine. O-Phospho-L-serine + Hydrogen sulfide <=> L-Cysteine + Orthophosphate (R07274, EC 2.5.1.47). Catalysed by cysteine synthase: cysK.
* 7,8-Diaminononanoate <=> 8-Amino-7-(carboxyamino)nonanoate. 7,8-Diaminononanoate + CO2 <=> 8-Amino-7-(carboxyamino)nonanoate (R12933, EC 6.3.3.3). Catalysed by dethiobiotin synthetase: bioD.
* D-Tagatose 6-phosphate <=> D-Tagatose 1,6-bisphosphate. D-Tagatose 6-phosphate + ATP <=> D-Tagatose 1,6-bisphosphate + ADP (R03236, EC 2.7.1.11). Catalysed by 6-phosphofructokinase 1: pfkA.
* D-Tagatose 6-phosphate <=> D-Tagatose 1,6-bisphosphate. CTP + D-Tagatose 6-phosphate <=> CDP + D-Tagatose 1,6-bisphosphate (R03237, EC 2.7.1.11). Catalysed by 6-phosphofructokinase 1: pfkA.
* D-Tagatose 6-phosphate <=> D-Tagatose 1,6-bisphosphate. UTP + D-Tagatose 6-phosphate <=> UDP + D-Tagatose 1,6-bisphosphate (R03238, EC 2.7.1.11). Catalysed by 6-phosphofructokinase 1: pfkA.
* D-Tagatose 6-phosphate <=> D-Tagatose 1,6-bisphosphate. ITP + D-Tagatose 6-phosphate <=> IDP + D-Tagatose 1,6-bisphosphate (R03239, EC 2.7.1.11). Catalysed by 6-phosphofructokinase 1: pfkA.
* Glycerone <=> Glycerone phosphate. Phosphoenolpyruvate + Glycerone <=> Pyruvate + Glycerone phosphate (R01012, EC 2.7.1.121). Catalysed by phosphoenolpyruvate---glycerone phosphotransferase subunit DhaK: dhaK (U0355_13840); phosphoenolpyruvate---glycerone phosphotransferase subunit DhaL: dhaL (U0355_13835); phosphoenolpyruvate---glycerone phosphotransferase subunit DhaM: dhaM (U0355_13830).
* 4-Aminobutyraldehyde <=> 4-Aminobutanoate. 4-Aminobutyraldehyde + NADP+ + H2O <=> 4-Aminobutanoate + NADPH + H+ (R01986, EC 1.2.1.3). Catalysed by aldehyde dehydrogenase (NAD+): U0355_06710.
* 4-Aminobutyraldehyde <=> 4-Aminobutanoate. 4-Aminobutyraldehyde + NAD+ + H2O <=> 4-Aminobutanoate + NADH + H+ (R02549, EC 1.2.1.3). Catalysed by aldehyde dehydrogenase (NAD+): U0355_06710.
* 3,4-Dihydroxymandelaldehyde <=> 3,4-Dihydroxyphenylethyleneglycol. 3,4-Dihydroxyphenylethyleneglycol + NAD+ <=> 3,4-Dihydroxymandelaldehyde + NADH + H+ (R04880, EC 1.1.1.1). Catalysed by alcohol dehydrogenase, propanol-preferring: adhP.
* L-Glutamate 5-semialdehyde <=> L-Glutamate. L-Glutamate 5-semialdehyde + NAD+ + H2O <=> L-Glutamate + NADH + H+ (R00245, EC 1.2.1.88). Catalysed by 1-pyrroline-5-carboxylate dehydrogenase: pruA.
* 3'-Phosphoadenylyl sulfate <=> Adenylyl sulfate. 3'-Phosphoadenylyl sulfate + H2O <=> Adenylyl sulfate + Orthophosphate (R00508, EC 3.1.3.7). Catalysed by 3'(2'), 5'-bisphosphate nucleotidase: cysQ (U0355_04230).
* sn-Glycerol 3-phosphate <=> Glycerol. ATP + Glycerol <=> ADP + sn-Glycerol 3-phosphate (R00847, EC 2.7.1.30). Catalysed by glycerol kinase: glpK (U0355_02070).
* N-Acetyl-D-glucosamine 6-phosphate <=> D-Glucosamine 6-phosphate. N-Acetyl-D-glucosamine 6-phosphate + H2O <=> D-Glucosamine 6-phosphate + Acetate (R02059, EC 3.5.1.25). Catalysed by N-acetylglucosamine-6-phosphate deacetylase: nagA (U0355_02840).
* N-Acetyl-D-glucosamine 6-phosphate <=> N-Acetylmuramic acid 6-phosphate. (R)-Lactate + N-Acetyl-D-glucosamine 6-phosphate <=> N-Acetylmuramic acid 6-phosphate + H2O (R08555, EC 4.2.1.126). Catalysed by N-acetylmuramic acid 6-phosphate etherase: murQ (U0355_12855).
* CDP-diacylglycerol <=> Phosphatidylglycerophosphate. CDP-diacylglycerol + sn-Glycerol 3-phosphate <=> CMP + Phosphatidylglycerophosphate (R01801, EC 2.7.8.5). Catalysed by CDP-diacylglycerol---glycerol-3-phosphate 3-phosphatidyltransferase: pgsA (U0355_07515).
* Cardiolipin <=> Phosphatidylglycerol. 2 Phosphatidylglycerol <=> Cardiolipin + Glycerol (R07390, EC 2.7.8.-). Catalysed by cardiolipin synthase A/B: cls (U0355_02680).
* D-Glucose 6-phosphate <=> D-Glucose. ATP + D-Glucose <=> ADP + D-Glucose 6-phosphate (R00299, EC 2.7.1.2). Catalysed by glucokinase: U0355_03670, U0355_06450.
* L-Asparagine <=> L-Aspartate. ATP + L-Aspartate + L-Glutamine + H2O <=> AMP + Diphosphate + L-Asparagine + L-Glutamate (R00578, EC 6.3.5.4). Catalysed by asparagine synthase (glutamine-hydrolysing): asnB (U0355_03655).
* ITP <=> IDP. ATP + IDP <=> ADP + ITP (R00722, EC 2.7.4.6). Catalysed by nucleoside-diphosphate kinase: ndk.
* Ethanol <=> Acetaldehyde. Ethanol + NAD+ <=> Acetaldehyde + NADH + H+ (R00754, EC 1.1.1.1). Catalysed by alcohol dehydrogenase, propanol-preferring: adhP.
* D-Ribose <=> D-Ribose 5-phosphate. ATP + D-Ribose <=> ADP + D-Ribose 5-phosphate (R01051, EC 2.7.1.15). Catalysed by ribokinase: rbsK (U0355_01780).
* Acyl-[acyl-carrier protein] <=> trans-2,3-Dehydroacyl-[acyl-carrier protein]. Acyl-[acyl-carrier protein] + NADP+ <=> trans-2,3-Dehydroacyl-[acyl-carrier protein] + NADPH + H+ (R01404, EC 1.3.1.10). Catalysed by enoyl-[acyl-carrier protein] reductase I: fabI.
* Butanoylphosphate <=> Butanoic acid. ATP + Butanoic acid <=> ADP + Butanoylphosphate (R01688, EC 2.7.2.7). Catalysed by butyrate kinase: buk (U0355_06650).
* O-Acetyl-L-homoserine <=> L-Homoserine. Acetyl-CoA + L-Homoserine <=> CoA + O-Acetyl-L-homoserine (R01776, EC 2.3.1.31). Catalysed by homoserine O-acetyltransferase/O-succinyltransferase: U0355_02590.
* Imidazole-4-acetaldehyde <=> Imidazole-4-acetate. Imidazole-4-acetaldehyde + NAD+ + H2O <=> Imidazole-4-acetate + NADH + H+ (R04065, EC 1.2.1.3). Catalysed by aldehyde dehydrogenase (NAD+): U0355_06710.
* (S)-Lactaldehyde <=> (S)-Lactate. (S)-Lactaldehyde + NAD+ + H2O <=> (S)-Lactate + NADH + H+ (R01446, EC 1.2.1.22). Catalysed by lactaldehyde dehydrogenase / glycolaldehyde dehydrogenase: aldA.
* Nicotinamide-beta-riboside <=> Nicotinamide. Nicotinamide-beta-riboside + Orthophosphate <=> Nicotinamide + alpha-D-Ribose 1-phosphate (R02294, EC 2.4.2.1). Catalysed by purine-nucleoside phosphorylase: deoD.
* Nicotinamide D-ribonucleotide <=> NAD+. ATP + Nicotinamide D-ribonucleotide <=> Diphosphate + NAD+ (R00137, EC 2.7.7.18). Catalysed by nicotinate-nucleotide adenylyltransferase: U0355_06145.
* Deoxycytidine <=> Deoxyuridine. Deoxycytidine + H2O <=> Deoxyuridine + Ammonia (R02485, EC 3.5.4.5). Catalysed by cytidine deaminase: cdd.
* Deoxyuridine <=> Uracil. Deoxyuridine + Orthophosphate <=> Uracil + 2-Deoxy-D-ribose 1-phosphate (R02484, EC 2.4.2.1). Catalysed by purine-nucleoside phosphorylase: deoD.
* 2-Deoxy-D-ribose 1-phosphate <=> 2-Deoxy-D-ribose 5-phosphate (R02749, EC 5.4.2.7). Catalysed by phosphopentomutase: deoB.
* 2-Deoxy-D-ribose 5-phosphate <=> D-Glyceraldehyde 3-phosphate. 2-Deoxy-D-ribose 5-phosphate <=> D-Glyceraldehyde 3-phosphate + Acetaldehyde (R01066, EC 4.1.2.4). Catalysed by deoxyribose-phosphate aldolase: deoC (U0355_06235).
* 2-Deoxy-D-ribose 5-phosphate <=> Deoxyribose. 2-Deoxy-D-ribose 5-phosphate + ADP <=> Deoxyribose + ATP (R02750, EC 2.7.1.15). Catalysed by ribokinase: rbsK.
* 3-Oxoacyl-[acyl-carrier protein] <=> (3R)-3-Hydroxyacyl-[acyl-carrier protein]. (3R)-3-Hydroxyacyl-[acyl-carrier protein] + NADP+ <=> 3-Oxoacyl-[acyl-carrier protein] + NADPH + H+ (R02767, EC 1.1.1.100). Catalysed by 3-oxoacyl-[acyl-carrier protein] reductase: fabG.
* (3R)-3-Hydroxyacyl-[acyl-carrier protein] <=> trans-2,3-Dehydroacyl-[acyl-carrier protein]. (3R)-3-Hydroxyacyl-[acyl-carrier protein] <=> trans-2,3-Dehydroacyl-[acyl-carrier protein] + H2O (R10208, EC 4.2.1.59). Catalysed by 3-hydroxyacyl-[acyl-carrier-protein] dehydratase: fabZ.
* UDP-N-acetylmuramoyl-L-alanine <=> UDP-N-acetylmuramoyl-L-alanyl-D-glutamate. ATP + UDP-N-acetylmuramoyl-L-alanine + D-Glutamate <=> ADP + Orthophosphate + UDP-N-acetylmuramoyl-L-alanyl-D-glutamate (R02783, EC 6.3.2.9). Catalysed by UDP-N-acetylmuramoylalanine--D-glutamate ligase: murD (U0355_08045).
* UDP-N-acetylmuramoyl-L-alanyl-gamma-D-glutamyl-L-lysine <=> UDPMurNAc(oyl-L-Ala-D-gamma-Glu-L-Lys-D-Ala-D-Ala). ATP + UDP-N-acetylmuramoyl-L-alanyl-gamma-D-glutamyl-L-lysine + D-Alanyl-D-alanine <=> ADP + Orthophosphate + UDPMurNAc(oyl-L-Ala-D-gamma-Glu-L-Lys-D-Ala-D-Ala) (R04573, EC 6.3.2.10). Catalysed by UDP-N-acetylmuramoyl-tripeptide--D-alanyl-D-alanine ligase: murF.
* UDPMurNAc(oyl-L-Ala-D-gamma-Glu-L-Lys-D-Ala-D-Ala) <=> MurAc(oyl-L-Ala-D-gamma-Glu-L-Lys-D-Ala-D-Ala)-diphospho-undecaprenol. UDPMurNAc(oyl-L-Ala-D-gamma-Glu-L-Lys-D-Ala-D-Ala) + di-trans,poly-cis-Undecaprenyl phosphate <=> UMP + MurAc(oyl-L-Ala-D-gamma-Glu-L-Lys-D-Ala-D-Ala)-diphospho-undecaprenol (R05629, EC 2.7.8.13). Catalysed by phospho-N-acetylmuramoyl-pentapeptide-transferase: mraY.
* MurAc(oyl-L-Ala-D-gamma-Glu-L-Lys-D-Ala-D-Ala)-diphospho-undecaprenol <=> Undecaprenyl-diphospho-N-acetylmuramoyl-(N-acetylglucosamine)-L-alanyl-gamma-D-glutamyl-L-lysyl-D-alanyl-D-alanine. MurAc(oyl-L-Ala-D-gamma-Glu-L-Lys-D-Ala-D-Ala)-diphospho-undecaprenol + UDP-N-acetyl-alpha-D-glucosamine <=> Undecaprenyl-diphospho-N-acetylmuramoyl-(N-acetylglucosamine)-L-alanyl-gamma-D-glutamyl-L-lysyl-D-alanyl-D-alanine + UDP (R05662, EC 2.4.1.227). Catalysed by UDP-N-acetylglucosamine--N-acetylmuramyl-(pentapeptide) pyrophosphoryl-undecaprenol N-acetylglucosamine transferase: U0355_11465.
* 3-Mercaptolactate <=> Mercaptopyruvate. 3-Mercaptolactate + NAD+ <=> Mercaptopyruvate + NADH + H+ (R03104, EC 1.1.1.27). Catalysed by L-lactate dehydrogenase: U0355_12615.
* UDP-N-acetylmuramoyl-L-alanine <=> UDP-N-acetylmuramate. ATP + UDP-N-acetylmuramate + L-Alanine <=> ADP + Orthophosphate + UDP-N-acetylmuramoyl-L-alanine (R03193, EC 6.3.2.8). Catalysed by UDP-N-acetylmuramate--alanine ligase: murC (U0355_05195).
* 4-Trimethylammoniobutanal <=> 4-Trimethylammoniobutanoate. 4-Trimethylammoniobutanal + NAD+ + H2O <=> 4-Trimethylammoniobutanoate + NADH + H+ (R03283, EC 1.2.1.3). Catalysed by aldehyde dehydrogenase (NAD+): U0355_06710.
* 2-Carboxy-2,5-dihydro-5-oxofuran-2-acetate <=> 2-Oxo-2,3-dihydrofuran-5-acetate. 2-Carboxy-2,5-dihydro-5-oxofuran-2-acetate <=> 2-Oxo-2,3-dihydrofuran-5-acetate + CO2 (R03470, EC 4.1.1.44). Catalysed by 4-carboxymuconolactone decarboxylase: U0355_03820.
* Glutaminyl-tRNA <=> L-Glutamyl-tRNA(Gln). Glutaminyl-tRNA + L-Glutamate + Orthophosphate + ADP <=> L-Glutamyl-tRNA(Gln) + L-Glutamine + ATP + H2O (R03905, EC 6.3.5.7). Catalysed by aspartyl-tRNA(Asn)/glutamyl-tRNA(Gln) amidotransferase subunit A: gatA (U0355_12400); aspartyl-tRNA(Asn)/glutamyl-tRNA(Gln) amidotransferase subunit B: gatB (U0355_12395); aspartyl-tRNA(Asn)/glutamyl-tRNA(Gln) amidotransferase subunit C: gatC (U0355_12405).
* L-Glutamyl-tRNA(Gln) <=> L-Glutamate. ATP + L-Glutamate + tRNA(Gln) <=> AMP + Diphosphate + L-Glutamyl-tRNA(Gln) (R03651, EC 6.1.1.24). Catalysed by nondiscriminating glutamyl-tRNA synthetase: gltX.
* 5-Hydroxyindoleacetaldehyde <=> 5-Hydroxyindoleacetate. 5-Hydroxyindoleacetaldehyde + NAD+ + H2O <=> 5-Hydroxyindoleacetate + H+ + NADH (R04903, EC 1.2.1.3). Catalysed by aldehyde dehydrogenase (NAD+): U0355_06710.
* L-Selenocystathionine <=> Selenohomocysteine. L-Selenocystathionine + H2O <=> Selenohomocysteine + Ammonia + Pyruvate (R04941, EC 4.4.1.13). Catalysed by cysteine-S-conjugate beta-lyase: U0355_04905.
* L-Selenomethionine <=> Selenomethionyl-tRNA(Met). ATP + L-Selenomethionine + tRNA(Met) <=> AMP + Diphosphate + Selenomethionyl-tRNA(Met) (R04773, EC 6.1.1.10). Catalysed by methionyl-tRNA synthetase: metG (U0355_00660).
* trans-3-Chloroacrylic acid <=> trans-3-Chloroallyl aldehyde. trans-3-Chloroallyl aldehyde + H2O <=> trans-3-Chloroacrylic acid + 2 H+ (R05237, EC 1.2.1.3). Catalysed by aldehyde dehydrogenase (NAD+): U0355_06710.
* trans-3-Chloroallyl aldehyde <=> trans-3-Chloro-2-propene-1-ol. trans-3-Chloro-2-propene-1-ol + NAD+ <=> trans-3-Chloroallyl aldehyde + NADH + H+ (R05233, EC 1.1.1.1). Catalysed by alcohol dehydrogenase, propanol-preferring: adhP.
* cis-3-Chloroacrylic acid <=> cis-3-Chloroallyl aldehyde. cis-3-Chloroallyl aldehyde + H2O <=> cis-3-Chloroacrylic acid + 2 H+ (R05238, EC 1.2.1.3). Catalysed by aldehyde dehydrogenase (NAD+): U0355_06710.
* cis-3-Chloroallyl aldehyde <=> cis-3-Chloro-2-propene-1-ol. cis-3-Chloro-2-propene-1-ol + NAD+ <=> cis-3-Chloroallyl aldehyde + NADH + H+ (R05234, EC 1.1.1.1). Catalysed by alcohol dehydrogenase, propanol-preferring: adhP.
* Chloroacetic acid <=> Chloroacetaldehyde. Chloroacetaldehyde + NAD+ + H2O <=> Chloroacetic acid + NADH + H+ (R05286, EC 1.2.1.3). Catalysed by aldehyde dehydrogenase (NAD+): U0355_06710.
* Chloroacetic acid <=> Glycolate. Chloroacetic acid + H2O <=> Glycolate + Hydrochloric acid (R05287, EC 3.8.1.2). Catalysed by 2-haloacid dehalogenase: U0355_10045.
* Acyl-[acyl-carrier protein] + Malonyl-[acyl-carrier protein] <=> 3-Oxoacyl-[acyl-carrier protein] + CO2 + Acyl-carrier protein (R02768, EC 2.3.1.179). Catalysed by 3-oxoacyl-[acyl-carrier-protein] synthase II: fabF.

Other genes on the map
* atpB (U0355_03120): F-type H+-transporting ATPase subunit a [K02108]
* atpE (U0355_03125): F-type H+-transporting ATPase subunit c [K02110]
* atpA (U0355_03140): F-type H+/Na+-transporting ATPase subunit alpha [K02111; EC 7.1.2.2, 7.2.2.1]
* atpD (U0355_03150): F-type H+/Na+-transporting ATPase subunit beta [K02112; EC 7.1.2.2, 7.2.2.1]
* ctaD (U0355_08185): cytochrome c oxidase subunit I [K02274; EC 7.1.1.9]
* ctaF (U0355_08175): cytochrome c oxidase subunit IV [K02277; EC 7.1.1.9]
* U0355_11315: M15 family metallopeptidase [K07260; EC 3.4.17.14]
* crtI (U0355_08435): diapolycopene oxygenase [K10210; EC 1.14.99.44]
* crtI (U0355_13530): diapolycopene oxygenase [K10210; EC 1.14.99.44]

Modules complete in this genome
* Cysteine biosynthesis, serine => cysteine (M00021)
* Shikimate pathway, phosphoenolpyruvate + erythrose-4P => chorismate (M00022)
* Guanine ribonucleotide biosynthesis, IMP => GDP,GTP (M00050)
* Pyrimidine ribonucleotide biosynthesis, UMP => UDP/UTP,CDP/CTP (M00052)
* Ectoine biosynthesis, aspartate => ectoine (M00033)
* Glycolysis, core module involving three-carbon compounds (M00002)
* Glycolysis (Embden-Meyerhof pathway), glucose => pyruvate (M00001)
* Pantothenate biosynthesis, valine/L-aspartate => pantothenate (M00119)
* Lysine biosynthesis, acetyl-DAP pathway, aspartate => lysine (M00525)
* Pentose phosphate pathway, non-oxidative phase, fructose-6P => ribose-5P (M00007)
* Coenzyme A biosynthesis, pantothenate => CoA (M00120)
* Assimilatory sulfate reduction, sulfate => H2S (M00176)
* Cytochrome c oxidase, prokaryotes (M00155)
* UDP-Glc biosynthesis, Glc => UDP-Glc (M00549)
* UDP-Gal biosynthesis, Gal => UDP-Gal (M00554)
* F-type ATPase, prokaryotes and chloroplasts (M00157)
* Phosphate acetyltransferase-acetate kinase pathway, acetyl-CoA => acetate (M00579)
* Leucine biosynthesis, 2-oxoisovalerate => 2-oxoisocaproate (M00432)
* Fatty acid biosynthesis, elongation (M00083)
* CAM (Crassulacean acid metabolism), dark (M00168)
* Glycogen biosynthesis, glucose-1P => glycogen/starch (M00854)
* Proline metabolism (M00972)
* UDP-GlcNAc biosynthesis, prokaryotes, Fru-6P => UDP-GlcNAc (M00909)
* UDP-MurNAc biosynthesis, Fru-6P => UDP-MurNAc (M00995)
